One subsystem of AGORA2 Enterococcus faecalis B 4 111, a genome-scale metabolic model of Enterococcus faecalis B 4 111, version 2.01: 156 reactions and 21 genes.

reaction | equation | compartment | EC | gene rule | PMID
14-methyl-hexa-decanoyl-ACP[acyl-carrier-protein] transferase | 14-methyl-hexa-decanoyl-ACP + CoA <-> acyl carrier protein + fa12coa,Anteiso-C17:0 CoA Anteisoheptadecanoyl-CoA | cytosol | 2.3.1.180 | WOA_RS16910 | -
2-methylbutanoyl-CoA[acyl-carrier-protein] transferase | 2-methylbutanoyl-CoA(4-) + acyl carrier protein <-> 2-methylbutanoyl-ACP,2-methylbutyryl-ACP + CoA | cytosol | 2.3.1.180 | WOA_RS16910 | -
12-methyl-tetra-decanoyl-ACP[acyl-carrier-protein] transferase | 12-methyl-tetra-decanoyl-ACP + CoA <-> acyl carrier protein + fa4coa,Anteiso-C15:0 CoA Anteisopentadecanoyl-CoA | cytosol | 2.3.1.180 | WOA_RS16910 | -
2-methylpropionyl-CoA[acyl-carrier-protein] transferase | acyl carrier protein + isobutyryl-CoA(4-) <-> 2-methylpropionyl-ACP,isobutyryl-ACP + CoA | cytosol | 2.3.1.180 | WOA_RS16910 | -
14-methyl-pentadecanoyl-ACP[acyl-carrier-protein] transferase | 14-methyl-pentadecanoyl-ACP + CoA <-> acyl carrier protein + fa6coa,Iso-C16:0 CoA Isohexadecanoyl-CoA | cytosol | 2.3.1.180 | WOA_RS16910 | -
15-methyl-hexa-decanoyl-ACP[acyl-carrier-protein] transferase | 15-methyl-hexa-decanoyl-ACP + CoA <-> acyl carrier protein + fa11coa, Iso-C17:0 CoA Isoheptadecanoyl-CoA | cytosol | 2.3.1.180 | WOA_RS16910 | -
13-methyl-tetra-decanoyl-ACP[acyl-carrier-protein] transferase | 13-methyl-tetra-decanoyl-ACP + CoA <-> acyl carrier protein + fa3coa,Iso-C15:0 CoA Isopentadecanoyl-CoA | cytosol | 2.3.1.180 | WOA_RS16910 | -
12-methyl-tridecanoyl-ACP[acyl-carrier-protein] transferase | 12-methyl-tridecanoyl-ACP + CoA <-> acyl carrier protein + fa1coa,Iso-C14:0 CoA Isotetradecanoyl-CoA | cytosol | 2.3.1.180 | WOA_RS16910 | -
3-methylbutanoyl-CoA[acyl-carrier-protein] transferase | acyl carrier protein + Isovaleryl-CoA <-> 3-methylbutanoyl-ACP,isovaleryl-ACP + CoA | cytosol | 2.3.1.180 | WOA_RS16910 | -
hexadecanoyl-ACP[acyl-carrier-protein] transferase | CoA + Palmitoyl-ACP (n-C16:0ACP) <-> acyl carrier protein + Palmitoyl-CoA (n-C16:0CoA) | cytosol | 2.3.1.180 | WOA_RS16910 | -
stearyl-ACP[acyl-carrier-protein] transferase | CoA + Octadecanoyl-ACP (n-C18:0ACP) <-> acyl carrier protein + Stearoyl-CoA (n-C18:0CoA) | cytosol | 2.3.1.180 | WOA_RS16910 | -
tetradecanoyl-ACP[acyl-carrier-protein] transferase | CoA + Myristoyl-ACP (n-C14:0ACP) <-> acyl carrier protein + Tetradecanoyl-CoA (n-C14:0CoA) | cytosol | 2.3.1.180 | WOA_RS16910 | -
myristoyl-1-acylglycerol-3-phosphate O-acyltransferase | 1-tetradecanoyl-sn-glycerol 3-phosphate + Tetradecanoyl-CoA (n-C14:0CoA) -> CoA + 1,2-ditetradecanoyl-sn-glycerol 3-phosphate | cytosol | 2.3.1.51 | WOA_RS16270 | -
CDP-diacylglycerol synthetase (n-C14:0) | CTP + H+ + 1,2-ditetradecanoyl-sn-glycerol 3-phosphate -> CDP-1,2-ditetradecanoylglycerol + Diphosphate | cytosol | 2.7.7.41 | WOA_RS15415 | -
Phosphatidylglycerol synthase (n-C14:0) | CDP-1,2-ditetradecanoylglycerol + Glycerol 3-phosphate -> CMP + H+ + Phosphatidylglycerophosphate (ditetradecanoyl, n-C14:0) | cytosol | 2.7.8.5 | WOA_RS04810 | -
stearoyl-1-acylglycerol-3-phosphate O-acyltransferase | 1-octadecanoyl-sn-glycerol 3-phosphate + Stearoyl-CoA (n-C18:0CoA) -> CoA + 1,2-dioctadecanoyl-sn-glycerol 3-phosphate | cytosol | 2.3.1.51 | WOA_RS16270 | -
CDP-diacylglycerol synthetase (n-C18:0) | CTP + H+ + 1,2-dioctadecanoyl-sn-glycerol 3-phosphate -> CDP-1,2-dioctadecanoylglycerol + Diphosphate | cytosol | 2.7.7.41 | WOA_RS15415 | -
Phosphatidylglycerol synthase (n-C18:0) | CDP-1,2-dioctadecanoylglycerol + Glycerol 3-phosphate -> CMP + H+ + Phosphatidylglycerophosphate (dioctadecanoyl, n-C18:0) | cytosol | 2.7.8.5 | WOA_RS04810 | -
phosphatidylglycerol phosphate phosphatase (n-C18:0) | H2O + Phosphatidylglycerophosphate (dioctadecanoyl, n-C18:0) -> Phosphatidylglycerol (dioctadecanoyl, n-C18:0) + phosphate | cytosol | 3.1.3.27 | - | -
stearoyl-cardiolipin synthase | 2 Phosphatidylglycerol (dioctadecanoyl, n-C18:0) <-> cardiolipin (tetraoctadecanoyl, n-C18:0) + Glycerol | cytosol | 2.7.8.- | WOA_RS07530 or WOA_RS12395 | -
myristoyl-cardiolipin synthase | 2 Phosphatidylglycerol (ditetradecanoyl, n-C14:0) <-> cardiolipin (tetratetradecanoyl, n-C14:0) + Glycerol | cytosol | 2.7.8.- | WOA_RS12395 or WOA_RS07530 | -
palmitoyl-cardiolipin synthase | 2 Phosphatidylglycerol (dihexadecanoyl, n-C16:0) <-> cardiolipin (tetrahexadecanoyl, n-C16:0) + Glycerol | cytosol | 2.7.8.- | WOA_RS07530 or WOA_RS12395 | -
anteisopentadecanoyl-cardiolipin synthase | 2 Phosphatidylglycerol (12-methyl-tetradecanoyl, anteiso-C15) <-> cardiolipin (12-methyl-tetradecanoyl, anteiso-C15) + Glycerol | cytosol | 2.7.8.- | WOA_RS12395 or WOA_RS07530 | -
anteisoheptadecanoyl-cardiolipin synthase | 2 Phosphatidylglycerol (14-methyl-hexadecanoyl, anteiso-C17) <-> cardiolipin (14-methyl-hexadecanoyl, anteiso-C17) + Glycerol | cytosol | 2.7.8.- | WOA_RS12395 or WOA_RS07530 | -
isotetradecanoyl-cardiolipin synthase | 2 Phosphatidylglycerol (12-methyltridecanoyl, iso-C14) <-> cardiolipin (12-methyl-tridecanoyl, iso-C14) + Glycerol | cytosol | 2.7.8.- | WOA_RS07530 or WOA_RS12395 | -
isopentadecanoyl-cardiolipin synthase | 2 Phosphatidylglycerol (13-methyltetradecanoyl, iso-C15) <-> cardiolipin (13-methyl-tetradecanoyl, iso-C15) + Glycerol | cytosol | 2.7.8.- | WOA_RS12395 or WOA_RS07530 | -
isohexadecanoyl-cardiolipin synthase | 2 Phosphatidylglycerol (14-methylpentadecanoyl, iso-C16) <-> cardiolipin (14-methyl-pentadecanoyl, iso-C16) + Glycerol | cytosol | 2.7.8.- | WOA_RS07530 or WOA_RS12395 | -
isoheptadecanoyl-cardiolipin synthase | 2 Phosphatidylglycerol (15-methyl-hexadecanoyl, iso-C17) <-> cardiolipin (15-methyl-hexadecanoyl, iso-C17) + Glycerol | cytosol | 2.7.8.- | WOA_RS12395 or WOA_RS07530 | -
Glycerol dehydrogenase | Glycerol + NAD+ -> glycerone + H+ + NADH | cytosol | 1.1.1.6 | WOA_RS11490 or WOA_RS08850 or WOA_RS04785 | -
Glycerol Kinase | ATP + Glycerol -> ADP + Glycerol 3-phosphate + H+ | cytosol | 2.7.1.30 | WOA_RS13890 | -
glycerol-3-phosphate acyltransferase (C12:0) | Dodecanoyl-ACP (n-C12:0ACP) + Glycerol 3-phosphate -> 1-acyl-sn-glycerol 3-phosphate(2-) + acyl carrier protein | cytosol | 2.3.1.15 | WOA_RS04630 and WOA_RS12550 | -
1-tetradecanoyl-sn-glycerol 3-phosphate O-acyltransferase (n-C12:0) | 1-acyl-sn-glycerol 3-phosphate(2-) + Dodecanoyl-ACP (n-C12:0ACP) -> acyl carrier protein + 1,2-didodecanoyl-sn-glycerol 3-phosphate | cytosol | 2.3.1.51 | WOA_RS16270 | -
CDP-diacylglycerol synthetase (n-C12:0) | CTP + H+ + 1,2-didodecanoyl-sn-glycerol 3-phosphate -> CDP-1,2-didodecanoylglycerol + Diphosphate | cytosol | 2.7.7.41 | WOA_RS15415 | -
Phosphatidylglycerol synthase (n-C12:0) | CDP-1,2-didodecanoylglycerol + Glycerol 3-phosphate -> CMP + H+ + Phosphatidylglycerophosphate (didodecanoyl, n-C12:0) | cytosol | 2.7.8.5 | WOA_RS04810 | -
Lysophospholipase L1 (2-acylglycerophosphotidate, n-C12:0) | 1-acyl-sn-glycerol 3-phosphate(2-) + H2O -> laurate + Glycerol 3-phosphate + H+ | cytosol | 3.1.1.5 | WOA_RS06155 | -
glycerol-3-phosphate acyltransferase (C14:0) | Glycerol 3-phosphate + Myristoyl-ACP (n-C14:0ACP) -> 1-tetradecanoyl-sn-glycerol 3-phosphate + acyl carrier protein | cytosol | 2.3.1.15 | WOA_RS04630 and WOA_RS12550 | -
1-tetradecanoyl-sn-glycerol 3-phosphate O-acyltransferase (n-C14:0) | 1-tetradecanoyl-sn-glycerol 3-phosphate + Myristoyl-ACP (n-C14:0ACP) -> acyl carrier protein + 1,2-ditetradecanoyl-sn-glycerol 3-phosphate | cytosol | 2.3.1.51 | WOA_RS16270 | -
Lysophospholipase L1 (2-acylglycerophosphotidate, n-C14:0) | 1-tetradecanoyl-sn-glycerol 3-phosphate + H2O -> Glycerol 3-phosphate + H+ + tetradecanoate (n-C14:0) | cytosol | 3.1.1.5 | WOA_RS06155 | -
glycerol-3-phosphate acyltransferase (C14:1) | Glycerol 3-phosphate + cis-tetradec-7-enoyl-[acyl-carrier protein] (n-C14:1) -> 1-tetradec-7-enoyl-sn-glycerol 3-phosphate + acyl carrier protein | cytosol | 2.3.1.15 | WOA_RS12550 and WOA_RS04630 | -
1-tetradec-7-enoyl-sn-glycerol 3-phosphate O-acyltransferase (n-C14:1) | 1-tetradec-7-enoyl-sn-glycerol 3-phosphate + cis-tetradec-7-enoyl-[acyl-carrier protein] (n-C14:1) -> acyl carrier protein + 1,2-ditetradec-7-enoyl-sn-glycerol 3-phosphate | cytosol | 2.3.1.51 | WOA_RS16270 | -
CDP-diacylglycerol synthetase (n-C14:1) | CTP + H+ + 1,2-ditetradec-7-enoyl-sn-glycerol 3-phosphate -> CDP-1,2-ditetradec-7-enoylglycerol + Diphosphate | cytosol | 2.7.7.41 | WOA_RS15415 | -
Phosphatidylglycerol synthase (n-C14:1) | CDP-1,2-ditetradec-7-enoylglycerol + Glycerol 3-phosphate -> CMP + H+ + Phosphatidylglycerophosphate (ditetradec-7-enoyl, n-C14:1) | cytosol | 2.7.8.5 | WOA_RS04810 | -
Lysophospholipase L1 (2-acylglycerophosphotidate, n-C14:1) | 1-tetradec-7-enoyl-sn-glycerol 3-phosphate + H2O -> Glycerol 3-phosphate + H+ + tetradecenoate (n-C14:1) | cytosol | 3.1.1.5 | WOA_RS06155 | -
glycerol-3-phosphate acyltransferase (C16:0) | Glycerol 3-phosphate + Palmitoyl-ACP (n-C16:0ACP) -> 1-hexadecanoyl-sn-glycerol 3-phosphate + acyl carrier protein | cytosol | 2.3.1.15 | WOA_RS04630 and WOA_RS12550 | -
palmitoyl-1-acylglycerol-3-phosphate O-acyltransferase | 1-hexadecanoyl-sn-glycerol 3-phosphate + Palmitoyl-CoA (n-C16:0CoA) -> CoA + 1,2-dihexadecanoyl-sn-glycerol 3-phosphate | cytosol | 2.3.1.51 | WOA_RS16270 | -
CDP-diacylglycerol synthetase (n-C16:0) | CTP + H+ + 1,2-dihexadecanoyl-sn-glycerol 3-phosphate -> CDP-1,2-dihexadecanoylglycerol + Diphosphate | cytosol | 2.7.7.41 | WOA_RS15415 | -
Phosphatidylglycerol synthase (n-C16:0) | CDP-1,2-dihexadecanoylglycerol + Glycerol 3-phosphate -> CMP + H+ + Phosphatidylglycerophosphate (dihexadecanoyl, n-C16:0) | cytosol | 2.7.8.5 | WOA_RS04810 | -
1-hexadecanoyl-sn-glycerol 3-phosphate O-acyltransferase (n-C16:0) | 1-hexadecanoyl-sn-glycerol 3-phosphate + Palmitoyl-ACP (n-C16:0ACP) -> acyl carrier protein + 1,2-dihexadecanoyl-sn-glycerol 3-phosphate | cytosol | 2.3.1.51 | WOA_RS16270 | -
Lysophospholipase L1 (2-acylglycerophosphotidate, n-C16:0) | 1-hexadecanoyl-sn-glycerol 3-phosphate + H2O -> Glycerol 3-phosphate + H+ + Hexadecanoate (n-C16:0) | cytosol | 3.1.1.5 | WOA_RS06155 | -
glycerol-3-phosphate acyltransferase (C16:1) | Glycerol 3-phosphate + cis-hexadec-9-enoyl-[acyl-carrier protein] (n-C16:1) -> 1-hexadec-9-enoyl-sn-glycerol 3-phosphate + acyl carrier protein | cytosol | 2.3.1.15 | WOA_RS12550 and WOA_RS04630 | -
1-hexadec-7-enoyl-sn-glycerol 3-phosphate O-acyltransferase (n-C16:1) | 1-hexadec-9-enoyl-sn-glycerol 3-phosphate + cis-hexadec-9-enoyl-[acyl-carrier protein] (n-C16:1) -> acyl carrier protein + 1,2-dihexadec-9-enoyl-sn-glycerol 3-phosphate | cytosol | 2.3.1.51 | WOA_RS16270 | -
CDP-diacylglycerol synthetase (n-C16:1) | CTP + H+ + 1,2-dihexadec-9-enoyl-sn-glycerol 3-phosphate -> CDP-1,2-dihexadec-9-enoylglycerol + Diphosphate | cytosol | 2.7.7.41 | WOA_RS15415 | -
Phosphatidylglycerol synthase (n-C16:1) | CDP-1,2-dihexadec-9-enoylglycerol + Glycerol 3-phosphate -> CMP + H+ + Phosphatidylglycerophosphate (dihexadec-9-enoyl, n-C16:1) | cytosol | 2.7.8.5 | WOA_RS04810 | -
Lysophospholipase L1 (2-acylglycerophosphotidate, n-C16:1) | 1-hexadec-9-enoyl-sn-glycerol 3-phosphate + H2O -> Glycerol 3-phosphate + H+ + Hexadecenoate (n-C16:1) | cytosol | 3.1.1.5 | WOA_RS06155 | -
glycerol-3-phosphate acyltransferase (C18:0) | Glycerol 3-phosphate + Octadecanoyl-ACP (n-C18:0ACP) -> 1-octadecanoyl-sn-glycerol 3-phosphate + acyl carrier protein | cytosol | 2.3.1.15 | WOA_RS04630 and WOA_RS12550 | -
1-octadecanoyl-sn-glycerol 3-phosphate O-acyltransferase (n-C18:0) | 1-octadecanoyl-sn-glycerol 3-phosphate + Octadecanoyl-ACP (n-C18:0ACP) -> acyl carrier protein + 1,2-dioctadecanoyl-sn-glycerol 3-phosphate | cytosol | 2.3.1.51 | WOA_RS16270 | -
Phosphatidate phosphatase (n-C18:0) | H2O + 1,2-dioctadecanoyl-sn-glycerol 3-phosphate -> 1,2-Diacyl-sn-glycerol (dioctadecanoyl, n-C18:0) + phosphate | cytosol | 3.1.3.4 | - | -
diacylglycerol kinase (n-C18:0) | 1,2-Diacyl-sn-glycerol (dioctadecanoyl, n-C18:0) + ATP -> ADP + H+ + 1,2-dioctadecanoyl-sn-glycerol 3-phosphate | cytosol | 2.7.1.107 | WOA_RS15080 | -
Lysophospholipase L1 (2-acylglycerophosphotidate, n-C18:0) | 1-octadecanoyl-sn-glycerol 3-phosphate + H2O -> Glycerol 3-phosphate + H+ + octadecanoate (n-C18:0) | cytosol | 3.1.1.5 | WOA_RS06155 | -
glycerol-3-phosphate acyltransferase (C18:1) | Glycerol 3-phosphate + cis-octadec-11-enoyl-[acyl-carrier protein] (n-C18:1) -> 1-octadec-11-enoyl-sn-glycerol 3-phosphate + acyl carrier protein | cytosol | 2.3.1.15 | WOA_RS04630 and WOA_RS12550 | -
1-octadec-7-enoyl-sn-glycerol 3-phosphate O-acyltransferase (n-C18:1) | 1-octadec-11-enoyl-sn-glycerol 3-phosphate + cis-octadec-11-enoyl-[acyl-carrier protein] (n-C18:1) -> acyl carrier protein + 1,2-dioctadec-11-enoyl-sn-glycerol 3-phosphate | cytosol | 2.3.1.51 | WOA_RS16270 | -
CDP-diacylglycerol synthetase (n-C18:1) | CTP + H+ + 1,2-dioctadec-11-enoyl-sn-glycerol 3-phosphate -> CDP-1,2-dioctadec-11-enoylglycerol + Diphosphate | cytosol | 2.7.7.41 | WOA_RS15415 | -
Phosphatidylglycerol synthase (n-C18:1) | CDP-1,2-dioctadec-11-enoylglycerol + Glycerol 3-phosphate -> CMP + H+ + Phosphatidylglycerophosphate (dioctadec-11-enoyl, n-C18:1) | cytosol | 2.7.8.5 | WOA_RS04810 | -
Lysophospholipase L1 (2-acylglycerophosphotidate, n-C18:1) | 1-octadec-11-enoyl-sn-glycerol 3-phosphate + H2O -> Glycerol 3-phosphate + H+ + octadecenoate (n-C18:1) | cytosol | 3.1.1.5 | WOA_RS06155 | -
anteisopentadecanoyl-glycerol-3-phosphate O-acyltransferase | fa4coa,Anteiso-C15:0 CoA Anteisopentadecanoyl-CoA + Glycerol 3-phosphate + H+ -> 1-anteisopentadecanoyl-sn-glycerol 3-phosphate (12-methyl-tetradecanoyl, anteiso-C15) + CoA | cytosol | 2.3.1.15 | WOA_RS12550 and WOA_RS04630 | -
anteisopentadecanoyl-1-acylglycerol-3-phosphate O-acyltransferase | 1-anteisopentadecanoyl-sn-glycerol 3-phosphate (12-methyl-tetradecanoyl, anteiso-C15) + fa4coa,Anteiso-C15:0 CoA Anteisopentadecanoyl-CoA -> CoA + H+ + 1,2-dianteisopentadecanoyl-sn-glycerol 3-phosphate (12-methyl-tetradecanoyl, anteiso-C15) | cytosol | 2.3.1.51 | WOA_RS16270 | -
anteisopentadecanoyl-phosphatidate cytidylyltransferase | CTP + H+ + 1,2-dianteisopentadecanoyl-sn-glycerol 3-phosphate (12-methyl-tetradecanoyl, anteiso-C15) -> CDP-1,2-dianteisopentadecanoylglycerol (12-methyl-tetradecanoyl, anteiso-C15) + Diphosphate | cytosol | 2.7.7.41 | WOA_RS15415 | -
anteisopentadecanoyl-CDPdiacylglycerolsn-glycerol-3-phosphate 3-phosphatidyltransferase | CDP-1,2-dianteisopentadecanoylglycerol (12-methyl-tetradecanoyl, anteiso-C15) + Glycerol 3-phosphate -> CMP + H+ + Phosphatidylglycerophosphate (12-methyl-tetradecanoyl, anteiso-C15) | cytosol | 2.7.8.5 | WOA_RS04810 | -
anteisoheptadecanoyl-glycerol-3-phosphate O-acyltransferase | fa12coa,Anteiso-C17:0 CoA Anteisoheptadecanoyl-CoA + Glycerol 3-phosphate -> 1-anteisoheptadecanoyl-sn-glycerol 3-phosphate (14-methyl-hexadecanoyl, anteiso-C17) + CoA | cytosol | 2.3.1.15 | WOA_RS04630 and WOA_RS12550 | -
anteisoheptadecanoyl-1-acylglycerol-3-phosphate O-acyltransferase | 1-anteisoheptadecanoyl-sn-glycerol 3-phosphate (14-methyl-hexadecanoyl, anteiso-C17) + fa12coa,Anteiso-C17:0 CoA Anteisoheptadecanoyl-CoA -> CoA + 1,2-dianteisoheptadecanoyl-sn-glycerol 3-phosphate (14-methyl-hexadecanoyl, anteiso-C17) | cytosol | 2.3.1.51 | WOA_RS16270 | -
anteisoheptadecanoyl-phosphatidate cytidylyltransferase | CTP + H+ + 1,2-dianteisoheptadecanoyl-sn-glycerol 3-phosphate (14-methyl-hexadecanoyl, anteiso-C17) -> CDP-1,2-dianteisoheptadecanoylglycerol (14-methyl-hexadecanoyl, anteiso-C17) + Diphosphate | cytosol | 2.7.7.41 | WOA_RS15415 | -
anteisoheptadecanoyl-CDPdiacylglycerolsn-glycerol-3-phosphate 3-phosphatidyltransferase | CDP-1,2-dianteisoheptadecanoylglycerol (14-methyl-hexadecanoyl, anteiso-C17) + Glycerol 3-phosphate -> CMP + H+ + Phosphatidylglycerophosphate (14-methyl-hexadecanoyl, anteiso-C17) | cytosol | 2.7.8.5 | WOA_RS04810 | -
anteisoheptadecanoyl-Phosphatidylglycerophosphate phosphohydrolase | H2O + Phosphatidylglycerophosphate (14-methyl-hexadecanoyl, anteiso-C17) -> Phosphatidylglycerol (14-methyl-hexadecanoyl, anteiso-C17) + phosphate | cytosol | 3.1.3.27 | - | -
anteisoheptadecanoyl-CDPdiacylglycerol-serine O-phosphatidyltransferase | CDP-1,2-dianteisoheptadecanoylglycerol (14-methyl-hexadecanoyl, anteiso-C17) + L-serine -> CMP + H+ + Phosphatidylserine (14-methyl-hexadecanoyl, anteiso-C17) | cytosol | 2.7.8.8 | - | -
anteisoheptadecanoyl-phosphatidylserine decarboxylase | H+ + Phosphatidylserine (14-methyl-hexadecanoyl, anteiso-C17) -> CO2 + Phosphatidylethanolamine (14-methyl-hexadecanoyl, anteiso-C17) | cytosol | 4.1.1.65 | - | -
anteisoheptadecanoyl-phosphatidic acid phosphatase | H2O + 1,2-dianteisoheptadecanoyl-sn-glycerol 3-phosphate (14-methyl-hexadecanoyl, anteiso-C17) -> 1,2-Dianteisoheptadecanoyl-sn-glycerol + phosphate | cytosol | 3.1.3.4 | - | -
anteisoheptadecanoyl-UDP-glucosyltransferase (monoglucosyl) | 1,2-Dianteisoheptadecanoyl-sn-glycerol + UDPglucose <-> H+ + Monoglucosyl-1,2 dianteisoheptadecanoylglycerol + UDP | cytosol | - | - | -
anteisoheptadecanoyl-UDP-glucosyltransferase (diglucosyl) | Monoglucosyl-1,2 dianteisoheptadecanoylglycerol + UDPglucose <-> Diglucosyl-1,2 dianteisoheptadecanoylglycerol + H+ + UDP | cytosol | - | - | -
anteisoheptadecanoyl-Diacylglycerol kinase | 1,2-Dianteisoheptadecanoyl-sn-glycerol + ATP -> ADP + H+ + 1,2-dianteisoheptadecanoyl-sn-glycerol 3-phosphate (14-methyl-hexadecanoyl, anteiso-C17) | cytosol | 2.7.1.107 | WOA_RS15080 | -
isotetradecanoyl-glycerol-3-phosphate O-acyltransferase | Glycerol 3-phosphate + H+ + fa1coa,Iso-C14:0 CoA Isotetradecanoyl-CoA -> 1-isotetradecanoyl-sn-glycerol 3-phosphate (12-methyl-tridecanoyl, iso-C14) + CoA | cytosol | 2.3.1.15 | WOA_RS04630 and WOA_RS12550 | -
isotetradecanoyl-1-acylglycerol-3-phosphate O-acyltransferase | 1-isotetradecanoyl-sn-glycerol 3-phosphate (12-methyl-tridecanoyl, iso-C14) + fa1coa,Iso-C14:0 CoA Isotetradecanoyl-CoA -> CoA + H+ + 1,2-diisotetradecanoyl-sn-glycerol 3-phosphate (12-methyl-tridecanoyl, iso-C14) | cytosol | 2.3.1.51 | WOA_RS16270 | -
isotetradecanoyl-phosphatidate cytidylyltransferase | CTP + H+ + 1,2-diisotetradecanoyl-sn-glycerol 3-phosphate (12-methyl-tridecanoyl, iso-C14) -> CDP-1,2-diisotetradecanoylglycerol (12-methyl-tridecanoyl, iso-C14) + Diphosphate | cytosol | 2.7.7.41 | WOA_RS15415 | -
isotetradecanoyl-CDPdiacylglycerolsn-glycerol-3-phosphate 3-phosphatidyltransferase | CDP-1,2-diisotetradecanoylglycerol (12-methyl-tridecanoyl, iso-C14) + Glycerol 3-phosphate -> CMP + H+ + Phosphatidylglycerophosphate (12-methyltridecanoyl, iso-C14) | cytosol | 2.7.8.5 | WOA_RS04810 | -
isopentadecanoyl-glycerol-3-phosphate O-acyltransferase | Glycerol 3-phosphate + H+ + fa3coa,Iso-C15:0 CoA Isopentadecanoyl-CoA -> 1-isopentadecanoyl-sn-glycerol 3-phosphate (13-methyl-tetradecanoyl, iso-C15) + CoA | cytosol | 2.3.1.15 | WOA_RS12550 and WOA_RS04630 | -
isopentadecanoyl-1-acylglycerol-3-phosphate O-acyltransferase | 1-isopentadecanoyl-sn-glycerol 3-phosphate (13-methyl-tetradecanoyl, iso-C15) + fa3coa,Iso-C15:0 CoA Isopentadecanoyl-CoA -> CoA + H+ + 1,2-diisopentadecanoyl-sn-glycerol 3-phosphate (13-methyl-tetradecanoyl, iso-C15) | cytosol | 2.3.1.51 | WOA_RS16270 | -
isopentadecanoyl-phosphatidate cytidylyltransferase | CTP + H+ + 1,2-diisopentadecanoyl-sn-glycerol 3-phosphate (13-methyl-tetradecanoyl, iso-C15) -> CDP-1,2-diisopentadecanoylglycerol (13-methyl-tetradecanoyl, iso-C15) + Diphosphate | cytosol | 2.7.7.41 | WOA_RS15415 | -
isopentadecanoyl-CDPdiacylglycerolsn-glycerol-3-phosphate 3-phosphatidyltransferase | CDP-1,2-diisopentadecanoylglycerol (13-methyl-tetradecanoyl, iso-C15) + Glycerol 3-phosphate -> CMP + H+ + Phosphatidylglycerophosphate (13-methyltetradecanoyl, iso-C15) | cytosol | 2.7.8.5 | WOA_RS04810 | -
isohexadecanoyl-glycerol-3-phosphate O-acyltransferase | Glycerol 3-phosphate + H+ + fa6coa,Iso-C16:0 CoA Isohexadecanoyl-CoA -> 1-isohexadecanoyl-sn-glycerol 3-phosphate (14-methyl-pentadecanoyl, iso-C16) + CoA | cytosol | 2.3.1.15 | WOA_RS04630 and WOA_RS12550 | -
isohexadecanoyl-1-acylglycerol-3-phosphate O-acyltransferase | 1-isohexadecanoyl-sn-glycerol 3-phosphate (14-methyl-pentadecanoyl, iso-C16) + fa6coa,Iso-C16:0 CoA Isohexadecanoyl-CoA -> CoA + H+ + 1,2-diisohexadecanoyl-sn-glycerol 3-phosphate (14-methyl-pentadecanoyl, iso-C16) | cytosol | 2.3.1.51 | WOA_RS16270 | -
isohexadecanoyl-phosphatidate cytidylyltransferase | CTP + H+ + 1,2-diisohexadecanoyl-sn-glycerol 3-phosphate (14-methyl-pentadecanoyl, iso-C16) -> CDP-1,2-diisohexadecanoylglycerol (14-methyl-pentadecanoyl, iso-C16) + Diphosphate | cytosol | 2.7.7.41 | WOA_RS15415 | -
isohexadecanoyl-CDPdiacylglycerolsn-glycerol-3-phosphate 3-phosphatidyltransferase | CDP-1,2-diisohexadecanoylglycerol (14-methyl-pentadecanoyl, iso-C16) + Glycerol 3-phosphate -> CMP + H+ + Phosphatidylglycerophosphate (14-methylpentadecanoyl, iso-C16) | cytosol | 2.7.8.5 | WOA_RS04810 | -
isoheptadecanoyl-glycerol-3-phosphate O-acyltransferase | Glycerol 3-phosphate + fa11coa, Iso-C17:0 CoA Isoheptadecanoyl-CoA -> 1-isoheptadecanoyl-sn-glycerol 3-phosphate (15-methyl-hexadecanoyl, iso-C17) + CoA | cytosol | 2.3.1.15 | WOA_RS12550 and WOA_RS04630 | -
isoheptadecanoyl-1-acylglycerol-3-phosphate O-acyltransferase | 1-isoheptadecanoyl-sn-glycerol 3-phosphate (15-methyl-hexadecanoyl, iso-C17) + fa11coa, Iso-C17:0 CoA Isoheptadecanoyl-CoA -> CoA + 1,2-diisoheptadecanoyl-sn-glycerol 3-phosphate (15-methyl-hexadecanoyl, iso-C17) | cytosol | 2.3.1.51 | WOA_RS16270 | -
isoheptadecanoyl-phosphatidate cytidylyltransferase | CTP + H+ + 1,2-diisoheptadecanoyl-sn-glycerol 3-phosphate (15-methyl-hexadecanoyl, iso-C17) -> CDP-1,2-diisoheptadecanoylglycerol (15-methyl-hexadecanoyl, iso-C17) + Diphosphate | cytosol | 2.7.7.41 | WOA_RS15415 | -
isoheptadecanoyl-CDPdiacylglycerolsn-glycerol-3-phosphate 3-phosphatidyltransferase | CDP-1,2-diisoheptadecanoylglycerol (15-methyl-hexadecanoyl, iso-C17) + Glycerol 3-phosphate -> CMP + H+ + Phosphatidylglycerophosphate (15-methyl-hexadecanoyl, iso-C17) | cytosol | 2.7.8.5 | WOA_RS04810 | -
isoheptadecanoyl-Phosphatidylglycerophosphate phosphohydrolase | H2O + Phosphatidylglycerophosphate (15-methyl-hexadecanoyl, iso-C17) -> Phosphatidylglycerol (15-methyl-hexadecanoyl, iso-C17) + phosphate | cytosol | 3.1.3.27 | - | -
isoheptadecanoyl-CDPdiacylglycerol-serine O-phosphatidyltransferase | CDP-1,2-diisoheptadecanoylglycerol (15-methyl-hexadecanoyl, iso-C17) + L-serine -> CMP + H+ + Phosphatidylserine (15-methyl-hexadecanoyl, iso-C17) | cytosol | 2.7.8.8 | - | -
isoheptadecanoyl-phosphatidylserine decarboxylase | H+ + Phosphatidylserine (15-methyl-hexadecanoyl, iso-C17) -> CO2 + Phosphatidylethanolamine (15-methyl-hexadecanoyl, iso-C17) | cytosol | 4.1.1.65 | - | -
isoheptadecanoyl-phosphatidic acid phosphatase | H2O + 1,2-diisoheptadecanoyl-sn-glycerol 3-phosphate (15-methyl-hexadecanoyl, iso-C17) -> 1,2-Diisoheptadecanoyl-sn-glycerol + phosphate | cytosol | 3.1.3.4 | - | -
isoheptadecanoyl-Diacylglycerol kinase | 1,2-Diisoheptadecanoyl-sn-glycerol + ATP -> ADP + H+ + 1,2-diisoheptadecanoyl-sn-glycerol 3-phosphate (15-methyl-hexadecanoyl, iso-C17) | cytosol | 2.7.1.107 | WOA_RS15080 | -
glycerol-3-phosphate cytidylyltransferase | CTP + Glycerol 3-phosphate + H+ -> CDPglycerol + Diphosphate | cytosol | 2.7.7.39 | - | -
Glycerol-3-Phosphate Dehydrogenase (NAD) | Glycerol 3-phosphate + NAD+ <-> Dihydroxyacetone phosphate + H+ + NADH | cytosol | 1.1.1.94 | WOA_RS13060 | -
Alkaline Phosphatase | Dihydroxyacetone phosphate + H2O -> glycerone + phosphate | cytosol | 3.1.3.1 | WOA_RS03965 | -
glycerol-3-phosphate dehydrogenase (NADP) | Glycerol 3-phosphate + NADP+ -> Dihydroxyacetone phosphate + H+ + NADPH | cytosol | 1.1.1.94 | WOA_RS13060 | -
glycerol 3 phosphate oxidase | Glycerol 3-phosphate + O2 -> Dihydroxyacetone phosphate + Hydrogen peroxide | cytosol | 1.1.3.21 | WOA_RS13885 | -
Phosphatidylserine syntase (n-C18:0) | CDP-1,2-dioctadecanoylglycerol + L-serine -> CMP + H+ + phosphatidylserine (dioctadecanoyl, n-C18:0) | cytosol | 2.7.8.8 | - | -
Phosphatidylserine decarboxylase (n-C18:0) | H+ + phosphatidylserine (dioctadecanoyl, n-C18:0) -> CO2 + phosphatidylethanolamine (dioctadecanoyl, n-C18:0) | cytosol | 4.1.1.65 | - | -
apolipoprotein N acyl transferase | Acetyl-CoA + H2O + 2,3,4,5-Tetrahydrodipicolinate <-> N Acetyl L 2 amino 6 oxopimelate + CoA | cytosol | 2.3.1.- | 1169302.3.1873.peg | -
diacylglycerol kinase (n-C12:0) | 1,2-Diacyl-sn-glycerol (didodecanoyl, n-C12:0) + ATP -> ADP + H+ + 1,2-didodecanoyl-sn-glycerol 3-phosphate | cytosol | 2.7.1.107 | WOA_RS15080 | -
diacylglycerol kinase (n-C14:0) | 1,2-Diacyl-sn-glycerol (ditetradecanoyl, n-C14:0) + ATP -> ADP + H+ + 1,2-ditetradecanoyl-sn-glycerol 3-phosphate | cytosol | 2.7.1.107 | WOA_RS15080 | -
diacylglycerol kinase (n-C14:1) | 1,2-Diacyl-sn-glycerol (ditetradec-7-enoyl, n-C14:1) + ATP -> ADP + H+ + 1,2-ditetradec-7-enoyl-sn-glycerol 3-phosphate | cytosol | 2.7.1.107 | WOA_RS15080 | -
diacylglycerol kinase (n-C16:0) | 1,2-Diacyl-sn-glycerol (dihexadecanoyl, n-C16:0) + ATP -> ADP + H+ + 1,2-dihexadecanoyl-sn-glycerol 3-phosphate | cytosol | 2.7.1.107 | WOA_RS15080 | -
diacylglycerol kinase (n-C16:1) | 1,2-Diacyl-sn-glycerol (dihexadec-9-enoyl, n-C16:1) + ATP -> ADP + H+ + 1,2-dihexadec-9-enoyl-sn-glycerol 3-phosphate | cytosol | 2.7.1.107 | WOA_RS15080 | -
diacylglycerol kinase (n-C18:1) | 1,2-Diacyl-sn-glycerol (dioctadec-11-enoyl, n-C18:1) + ATP -> ADP + H+ + 1,2-dioctadec-11-enoyl-sn-glycerol 3-phosphate | cytosol | 2.7.1.107 | WOA_RS15080 | -
Glycerophosphodiester Phosphodiesterase (Glycerophosphocholine) | sn-Glycero-3-phosphocholine + H2O -> Choline + Glycerol 3-phosphate + H+ | cytosol | 3.1.4.2, 3.1.4.46 | WOA_RS13780 or WOA_RS08300 or WOA_RS14405 | -
anteisopentadecanoyl-Diacylglycerol kinase | 1,2-Dianteisopentadecanoyl-sn-glycerol + ATP -> ADP + H+ + 1,2-dianteisopentadecanoyl-sn-glycerol 3-phosphate (12-methyl-tetradecanoyl, anteiso-C15) | cytosol | 2.7.1.107 | WOA_RS15080 | -
isohexadecanoyl-Diacylglycerol kinase | 1,2-Diisohexadecanoyl-sn-glycerol + ATP -> ADP + H+ + 1,2-diisohexadecanoyl-sn-glycerol 3-phosphate (14-methyl-pentadecanoyl, iso-C16) | cytosol | 2.7.1.107 | WOA_RS15080 | -
isopentadecanoyl-Diacylglycerol kinase | 1,2-Diisopentadecanoyl-sn-glycerol + ATP -> ADP + H+ + 1,2-diisopentadecanoyl-sn-glycerol 3-phosphate (13-methyl-tetradecanoyl, iso-C15) | cytosol | 2.7.1.107 | WOA_RS15080 | -
isotetradecanoyl-Diacylglycerol kinase | 1,2-Diisotetradecanoyl-sn-glycerol + ATP -> ADP + H+ + 1,2-diisotetradecanoyl-sn-glycerol 3-phosphate (12-methyl-tridecanoyl, iso-C14) | cytosol | 2.7.1.107 | WOA_RS15080 | -
Lysophospholipase L1 (2-acylglycerophosphoethanolamine, n-C12:0) | 1-Acyl-sn-glycero-3-phosphoethanolamine (n-C12:0) + H2O -> laurate + sn-Glycero-3-phosphoethanolamine + H+ | cytosol | 3.1.1.5 | WOA_RS06155 | -
Glycerophosphodiester phosphodiesterase (Glycerophosphoethanolamine) | sn-Glycero-3-phosphoethanolamine + H2O -> Ethanolamine + Glycerol 3-phosphate + H+ | cytosol | 3.1.4.46 | WOA_RS14405 or WOA_RS13780 or WOA_RS08300 | -
Lysophospholipase L1 (2-acylglycerophosphoethanolamine, n-C14:0) | 1-Acyl-sn-glycero-3-phosphoethanolamine (n-C14:0) + H2O -> sn-Glycero-3-phosphoethanolamine + H+ + tetradecanoate (n-C14:0) | cytosol | 3.1.1.5 | WOA_RS06155 | -
Lysophospholipase L1 (2-acylglycerophosphoethanolamine, n-C14:1) | 1-Acyl-sn-glycero-3-phosphoethanolamine (n-C14:1) + H2O -> sn-Glycero-3-phosphoethanolamine + H+ + tetradecenoate (n-C14:1) | cytosol | 3.1.1.5 | WOA_RS06155 | -
Lysophospholipase L1 (2-acylglycerophosphoethanolamine, n-C16:0) | 1-Acyl-sn-glycero-3-phosphoethanolamine (n-C16:0) + H2O -> sn-Glycero-3-phosphoethanolamine + H+ + Hexadecanoate (n-C16:0) | cytosol | 3.1.1.5 | WOA_RS06155 | -
Lysophospholipase L1 (2-acylglycerophosphoethanolamine, n-C16:1) | 1-Acyl-sn-glycero-3-phosphoethanolamine (n-C16:1) + H2O -> sn-Glycero-3-phosphoethanolamine + H+ + Hexadecenoate (n-C16:1) | cytosol | 3.1.1.5 | WOA_RS06155 | -
Lysophospholipase L1 (2-acylglycerophosphoethanolamine, n-C18:0) | 1-Acyl-sn-glycero-3-phosphoethanolamine (n-C18:0) + H2O -> sn-Glycero-3-phosphoethanolamine + H+ + octadecanoate (n-C18:0) | cytosol | 3.1.1.5 | WOA_RS06155 | -
Lysophospholipase L1 (2-acylglycerophosphoethanolamine, n-C18:1) | 1-Acyl-sn-glycero-3-phosphoethanolamine (n-C18:1) + H2O -> sn-Glycero-3-phosphoethanolamine + H+ + octadecenoate (n-C18:1) | cytosol | 3.1.1.5 | WOA_RS06155 | -
Lysophospholipase L1 (2-acylglycerophosphoglycerol, n-C12:0) | 1-Acyl-sn-glycero-3-phosphoglycerol (n-C12:0) + H2O -> laurate + Glycerophosphoglycerol + H+ | cytosol | 3.1.1.5 | WOA_RS06155 | -
Glycerophosphodiester phosphodiesterase (Glycerophosphoglycerol) | Glycerophosphoglycerol + H2O -> Glycerol 3-phosphate + Glycerol + H+ | cytosol | 3.1.4.46 | WOA_RS08300 or WOA_RS13780 or WOA_RS14405 | -
Lysophospholipase L1 (2-acylglycerophosphoglycerol, n-C14:0) | 1-Acyl-sn-glycero-3-phosphoglycerol (n-C14:0) + H2O -> Glycerophosphoglycerol + H+ + tetradecanoate (n-C14:0) | cytosol | 3.1.1.5 | WOA_RS06155 | -
Lysophospholipase L1 (2-acylglycerophosphoglycerol, n-C14:1) | 1-Acyl-sn-glycero-3-phosphoglycerol (n-C14:1) + H2O -> Glycerophosphoglycerol + H+ + tetradecenoate (n-C14:1) | cytosol | 3.1.1.5 | WOA_RS06155 | -
Lysophospholipase L1 (2-acylglycerophosphoglycerol, n-C16:0) | 1-Acyl-sn-glycero-3-phosphoglycerol (n-C16:0) + H2O -> Glycerophosphoglycerol + H+ + Hexadecanoate (n-C16:0) | cytosol | 3.1.1.5 | WOA_RS06155 | -
Lysophospholipase L1 (2-acylglycerophosphoglycerol, n-C16:1) | 1-Acyl-sn-glycero-3-phosphoglycerol (n-C16:1) + H2O -> Glycerophosphoglycerol + H+ + Hexadecenoate (n-C16:1) | cytosol | 3.1.1.5 | WOA_RS06155 | -
Lysophospholipase L1 (2-acylglycerophosphoglycerol, n-C18:0) | 1-Acyl-sn-glycero-3-phosphoglycerol (n-C18:0) + H2O -> Glycerophosphoglycerol + H+ + octadecanoate (n-C18:0) | cytosol | 3.1.1.5 | WOA_RS06155 | -
Lysophospholipase L1 (2-acylglycerophosphoglycerol, n-C18:1) | 1-Acyl-sn-glycero-3-phosphoglycerol (n-C18:1) + H2O -> Glycerophosphoglycerol + H+ + octadecenoate (n-C18:1) | cytosol | 3.1.1.5 | WOA_RS06155 | -
Lysophospholipase L2 (2-acylglycerophosphotidate, n-C12:0) | 2-dodecanoyl-sn-glycerol 3-phosphate + H2O -> laurate + Glycerol 3-phosphate + 2 H+ | cytosol | 3.1.1.5 | WOA_RS06155 | -
Lysophospholipase L2 (2-acylglycerophosphotidate, n-C14:0) | 2-tetradecanoyl-sn-glycerol 3-phosphate + H2O -> Glycerol 3-phosphate + 2 H+ + tetradecanoate (n-C14:0) | cytosol | 3.1.1.5 | WOA_RS06155 | -
Lysophospholipase L2 (2-acylglycerophosphotidate, n-C14:1) | 2-tetradec-7-enoyl-sn-glycerol 3-phosphate + H2O -> Glycerol 3-phosphate + 2 H+ + tetradecenoate (n-C14:1) | cytosol | 3.1.1.5 | WOA_RS06155 | -
Lysophospholipase L2 (2-acylglycerophosphotidate, n-C16:0) | 2-hexadecanoyl-sn-glycerol 3-phosphate + H2O -> Glycerol 3-phosphate + 2 H+ + Hexadecanoate (n-C16:0) | cytosol | 3.1.1.5 | WOA_RS06155 | -
Lysophospholipase L2 (2-acylglycerophosphotidate, n-C16:1) | 2-hexadec-9-enoyl-sn-glycerol 3-phosphate + H2O -> Glycerol 3-phosphate + 2 H+ + Hexadecenoate (n-C16:1) | cytosol | 3.1.1.5 | WOA_RS06155 | -
Lysophospholipase L2 (2-acylglycerophosphotidate, n-C18:0) | 2-octadecanoyl-sn-glycerol 3-phosphate + H2O -> Glycerol 3-phosphate + 2 H+ + octadecanoate (n-C18:0) | cytosol | 3.1.1.5 | WOA_RS06155 | -
Lysophospholipase L2 (2-acylglycerophosphotidate, n-C18:1) | 2-octadec-11-enoyl-sn-glycerol 3-phosphate + H2O -> Glycerol 3-phosphate + 2 H+ + octadecenoate (n-C18:1) | cytosol | 3.1.1.5 | WOA_RS06155 | -
Lysophospholipase L2 (2-acylglycerophosphoethanolamine, n-C12:0) | 2-Acyl-sn-glycero-3-phosphoethanolamine (n-C12:0) + H2O -> laurate + sn-Glycero-3-phosphoethanolamine + H+ | cytosol | 3.1.1.5 | WOA_RS06155 | -
Lysophospholipase L2 (2-acylglycerophosphoethanolamine, n-C14:0) | 2-Acyl-sn-glycero-3-phosphoethanolamine (n-C14:0) + H2O -> sn-Glycero-3-phosphoethanolamine + H+ + tetradecanoate (n-C14:0) | cytosol | 3.1.1.5 | WOA_RS06155 | -
Lysophospholipase L2 (2-acylglycerophosphoethanolamine, n-C14:1) | 2-Acyl-sn-glycero-3-phosphoethanolamine (n-C14:1) + H2O -> sn-Glycero-3-phosphoethanolamine + H+ + tetradecenoate (n-C14:1) | cytosol | 3.1.1.5 | WOA_RS06155 | -
Lysophospholipase L2 (2-acylglycerophosphoethanolamine, n-C16:0) | 2-Acyl-sn-glycero-3-phosphoethanolamine (n-C16:0) + H2O -> sn-Glycero-3-phosphoethanolamine + H+ + Hexadecanoate (n-C16:0) | cytosol | 3.1.1.5 | WOA_RS06155 | -
Lysophospholipase L2 (2-acylglycerophosphoethanolamine, n-C16:1) | 2-Acyl-sn-glycero-3-phosphoethanolamine (n-C16:1) + H2O -> sn-Glycero-3-phosphoethanolamine + H+ + Hexadecenoate (n-C16:1) | cytosol | 3.1.1.5 | WOA_RS06155 | -
Lysophospholipase L2 (2-acylglycerophosphoethanolamine, n-C18:0) | 2-Acyl-sn-glycero-3-phosphoethanolamine (n-C18:0) + H2O -> sn-Glycero-3-phosphoethanolamine + H+ + octadecanoate (n-C18:0) | cytosol | 3.1.1.5 | WOA_RS06155 | -
Lysophospholipase L2 (2-acylglycerophosphoethanolamine, n-C18:1) | 2-Acyl-sn-glycero-3-phosphoethanolamine (n-C18:1) + H2O -> sn-Glycero-3-phosphoethanolamine + H+ + octadecenoate (n-C18:1) | cytosol | 3.1.1.5 | WOA_RS06155 | -
Lysophospholipase L2 (2-acylglycerophosphoglycerol, n-C12:0) | 2-Acyl-sn-glycero-3-phosphoglycerol (n-C12:0) + H2O -> laurate + Glycerophosphoglycerol + H+ | cytosol | 3.1.1.5 | WOA_RS06155 | -
Lysophospholipase L2 (2-acylglycerophosphoglycerol, n-C14:0) | 2-Acyl-sn-glycero-3-phosphoglycerol (n-C14:0) + H2O -> Glycerophosphoglycerol + H+ + tetradecanoate (n-C14:0) | cytosol | 3.1.1.5 | WOA_RS06155 | -
Lysophospholipase L2 (2-acylglycerophosphoglycerol, n-C14:1) | 2-Acyl-sn-glycero-3-phosphoglycerol (n-C14:1) + H2O -> Glycerophosphoglycerol + H+ + tetradecenoate (n-C14:1) | cytosol | 3.1.1.5 | WOA_RS06155 | -
Lysophospholipase L2 (2-acylglycerophosphoglycerol, n-C16:0) | 2-Acyl-sn-glycero-3-phosphoglycerol (n-C16:0) + H2O -> Glycerophosphoglycerol + H+ + Hexadecanoate (n-C16:0) | cytosol | 3.1.1.5 | WOA_RS06155 | -
Lysophospholipase L2 (2-acylglycerophosphoglycerol, n-C16:1) | 2-Acyl-sn-glycero-3-phosphoglycerol (n-C16:1) + H2O -> Glycerophosphoglycerol + H+ + Hexadecenoate (n-C16:1) | cytosol | 3.1.1.5 | WOA_RS06155 | -
Lysophospholipase L2 (2-acylglycerophosphoglycerol, n-C18:0) | 2-Acyl-sn-glycero-3-phosphoglycerol (n-C18:0) + H2O -> Glycerophosphoglycerol + H+ + octadecanoate (n-C18:0) | cytosol | 3.1.1.5 | WOA_RS06155 | -
Lysophospholipase L2 (2-acylglycerophosphoglycerol, n-C18:1) | 2-Acyl-sn-glycero-3-phosphoglycerol (n-C18:1) + H2O -> Glycerophosphoglycerol + H+ + octadecenoate (n-C18:1) | cytosol | 3.1.1.5 | WOA_RS06155 | -

Genes: WOA_RS16910, WOA_RS16270, WOA_RS03965, 1169302.3.1873.peg, WOA_RS12395, WOA_RS07530, WOA_RS15080, WOA_RS15415, WOA_RS04630, WOA_RS12550, WOA_RS13060, WOA_RS13885, WOA_RS11490, WOA_RS08850, WOA_RS04785, WOA_RS13890, WOA_RS13780, WOA_RS08300, WOA_RS14405, WOA_RS06155, WOA_RS04810

Subsystem: Glycerophospholipid metabolism